Transport, periplasmatic in Escherichia coli KTE60 (part 3 of 5)
Subsystem of AGORA2 Escherichia coli KTE60, a genome-scale metabolic model of Escherichia coli KTE60, version 2.01. It holds 1138 reactions.

446. deoxyuridine transport in via proton symport, periplasmatic
   Deoxyuridine [periplasm] + H+ [periplasm] -> Deoxyuridine [cytosol] + H+ [cytosol]

447. Dextrorphan O-Glucuronide diffusion extracellular to periplasm
   Dextrorphan O-Glucuronide [extracellular space] <-> Dextrorphan O-Glucuronide [periplasm]

448. Glucuronate transport in via proton symport Dextrorphan O-Glucuronide, periplasmatic
   Dextrorphan O-Glucuronide [periplasm] + H+ [periplasm] -> Dextrorphan O-Glucuronide [cytosol] + H+ [cytosol]

449. beta-glucuronidase reaction product export Dextrorphan, periplasmatic
   Dextrorphan [cytosol] -> Dextrorphan [periplasm]

450. Dextrorphan diffusion extracellular to periplasm
   Dextrorphan [extracellular space] <-> Dextrorphan [periplasm]

451. Efavirenz Glucuronide diffusion extracellular to periplasm
   Efavirenz Glucuronide [extracellular space] <-> Efavirenz Glucuronide [periplasm]

452. Glucuronate transport in via proton symport Efavirenz Glucuronide, periplasmatic
   Efavirenz Glucuronide [periplasm] + H+ [periplasm] -> Efavirenz Glucuronide [cytosol] + H+ [cytosol]

453. beta-glucuronidase reaction product export Efavirenz, periplasmatic
   Efavirenz [cytosol] -> Efavirenz [periplasm]

454. Efavirenz diffusion extracellular to periplasm
   Efavirenz [extracellular space] <-> Efavirenz [periplasm]

455. Eltrombopag Glucuronide (M2) diffusion extracellular to periplasm
   Eltrombopag Glucuronide (M2) [extracellular space] <-> Eltrombopag Glucuronide (M2) [periplasm]

456. Glucuronate transport in via proton symport Eltrombopag Glucuronide (M2), periplasmatic
   Eltrombopag Glucuronide (M2) [periplasm] + H+ [periplasm] -> Eltrombopag Glucuronide (M2) [cytosol] + H+ [cytosol]

457. Eltrombopag M3 (Glucuronide Conjugate) diffusion extracellular to periplasm
   Eltrombopag M3 (Glucuronide Conjugate) [extracellular space] <-> Eltrombopag M3 (Glucuronide Conjugate) [periplasm]

458. Glucuronate transport in via proton symport Eltrombopag M3 (Glucuronide Conjugate), periplasmatic
   Eltrombopag M3 (Glucuronide Conjugate) [periplasm] + H+ [periplasm] -> Eltrombopag M3 (Glucuronide Conjugate) [cytosol] + H+ [cytosol]

459. Eltrombopag M4 (Glucuronide Conjugate) diffusion extracellular to periplasm
   Eltrombopag M4 (Glucuronide Conjugate) [extracellular space] <-> Eltrombopag M4 (Glucuronide Conjugate) [periplasm]

460. Glucuronate transport in via proton symport Eltrombopag M4 (Glucuronide Conjugate), periplasmatic
   Eltrombopag M4 (Glucuronide Conjugate) [periplasm] + H+ [periplasm] -> Eltrombopag M4 (Glucuronide Conjugate) [cytosol] + H+ [cytosol]

461. beta-glucuronidase reaction product export Eltrombopag, periplasmatic
   Eltrombopag [cytosol] -> Eltrombopag [periplasm]

462. Eltrombopag diffusion extracellular to periplasm
   Eltrombopag [extracellular space] <-> Eltrombopag [periplasm]

463. 17beta-estradiol 3-glucosiduronic acid diffusion extracellular to periplasm
   17beta-estradiol 3-glucosiduronic acid [extracellular space] <-> 17beta-estradiol 3-glucosiduronic acid [periplasm]

464. Glucuronate transport in via proton symport estradiol-17-glucuronide, periplasmatic
   17beta-estradiol 3-glucosiduronic acid [periplasm] + H+ [periplasm] -> 17beta-estradiol 3-glucosiduronic acid [cytosol] + H+ [cytosol]

465. beta-glucuronidase reaction product export estradiol, periplasmatic
   Estradiol c [cytosol] -> Estradiol c [periplasm]

466. estradiol diffusion extracellular to periplasm
   Estradiol c [extracellular space] <-> Estradiol c [periplasm]

467. 16-Glucuronide-estriol diffusion extracellular to periplasm
   16-Glucuronide-estriol [extracellular space] <-> 16-Glucuronide-estriol [periplasm]

468. Glucuronate transport in via proton symport estriol-16-glucuronide, periplasmatic
   16-Glucuronide-estriol [periplasm] + H+ [periplasm] -> 16-Glucuronide-estriol [cytosol] + H+ [cytosol]

469. beta-glucuronidase reaction product export estriol, periplasmatic
   Estriol c [cytosol] -> Estriol c [periplasm]

470. estriol diffusion extracellular to periplasm
   Estriol c [extracellular space] <-> Estriol c [periplasm]

471. estrone 3-glucosiduronic acid diffusion extracellular to periplasm
   estrone 3-glucosiduronic acid [extracellular space] <-> estrone 3-glucosiduronic acid [periplasm]

472. Glucuronate transport in via proton symport Estrone-3-glucuronide, periplasmatic
   estrone 3-glucosiduronic acid [periplasm] + H+ [periplasm] -> estrone 3-glucosiduronic acid [cytosol] + H+ [cytosol]

473. estrone diffusion extracellular to periplasm
   Estrone cytosol [extracellular space] <-> Estrone cytosol [periplasm]

474. beta-glucuronidase reaction product export estrone, periplasmatic
   Estrone cytosol [cytosol] -> Estrone cytosol [periplasm]

475. etha[c] diffusion extracellular to periplasm
   Ethanolamine [extracellular space] <-> Ethanolamine [periplasm]

476. Ethanolamine transport in via proton symport, periplasmatic
   Ethanolamine [periplasm] + H+ [periplasm] -> Ethanolamine [cytosol] + H+ [cytosol]

477. ethanesulfonate diffusion extracellular to periplasm
   ethanesulfonate [extracellular space] <-> ethanesulfonate [periplasm]

478. ethanesulfonate transport via ABC system, periplasmatic
   ATP [cytosol] + ethanesulfonate [periplasm] + H2O [cytosol] -> ADP [cytosol] + ethanesulfonate [cytosol] + H+ [cytosol] + phosphate [cytosol]

479. ethanol diffusion extracellular to periplasm
   Ethanol [extracellular space] <-> Ethanol [periplasm]

480. ethanol reversible transport via proton symport, periplasmatic
   Ethanol [periplasm] + H+ [periplasm] <-> Ethanol [cytosol] + H+ [cytosol]

481. Ezetimibe Glucuronide diffusion extracellular to periplasm
   Ezetimibe Glucuronide [extracellular space] <-> Ezetimibe Glucuronide [periplasm]

482. Glucuronate transport in via proton symport Ezetimibe Glucuronide, periplasmatic
   Ezetimibe Glucuronide [periplasm] + H+ [periplasm] -> Ezetimibe Glucuronide [cytosol] + H+ [cytosol]

483. beta-glucuronidase reaction product export Ezetimibe, periplasmatic
   Ezetimibe [cytosol] -> Ezetimibe [periplasm]

484. Ezetimibe diffusion extracellular to periplasm
   Ezetimibe [extracellular space] <-> Ezetimibe [periplasm]

485. formaldehyde diffusion extracellular to periplasm
   formaldehyde [extracellular space] <-> formaldehyde [periplasm]

486. Free Diffusion, periplasmatic
   formaldehyde [periplasm] <-> formaldehyde [cytosol]

487. 5-Fluorocytosine diffusion extracellular to periplasm
   5-Fluorocytosine [extracellular space] <-> 5-Fluorocytosine [periplasm]

488. 5-fluorocytosine transport via Faciliated Diffusion, periplasmatic
   5-Fluorocytosine [periplasm] <-> 5-Fluorocytosine [cytosol]

489. Fe2+ diffusion extracellular to periplasm
   Fe2+ [extracellular space] <-> Fe2+ [periplasm]

490. iron (II) transport via ABC system, periplasmatic
   ATP [cytosol] + Fe2+ [periplasm] + H2O [cytosol] -> ADP [cytosol] + Fe2+ [cytosol] + H+ [cytosol] + phosphate [cytosol]

491. Fe3+ diffusion extracellular to periplasm
   Fe3+ [extracellular space] <-> Fe3+ [periplasm]

492. iron (III) transport via ABC system, periplasmatic, EC 3.6.3.30
   ATP [cytosol] + Fe3+ [periplasm] + H2O [cytosol] -> ADP [cytosol] + Fe3+ [cytosol] + H+ [cytosol] + phosphate [cytosol]

493. iron III transport, periplasmatic
   Fe3+ [periplasm] -> Fe3+ [cytosol]

494. Ferrichrome diffusion extracellular to periplasm
   Ferrichrome [extracellular space] <-> Ferrichrome [periplasm]

495. Ferrichrome transport via ABC module, periplasmatic, EC 3.6.3.34
   ATP [cytosol] + Ferrichrome [periplasm] + H2O [cytosol] -> ADP [cytosol] + Ferrichrome [cytosol] + H+ [cytosol] + phosphate [cytosol]

496. Folate secretion, periplasmatic
   Folate [cytosol] -> Folate [periplasm]

497. Folate diffusion extracellular to periplasm
   Folate [extracellular space] <-> Folate [periplasm]

498. Formate diffusion extracellular to periplasm
   Formate [extracellular space] <-> Formate [periplasm]

499. formate transport via diffusion, periplasmatic
   Formate [periplasm] <-> Formate [cytosol]

500. D-Fructuronate diffusion extracellular to periplasm
   D-Fructuronate [extracellular space] <-> D-Fructuronate [periplasm]

501. D-fructuronate transport via proton symport, reversible, periplasmatic
   D-Fructuronate [periplasm] + H+ [periplasm] <-> D-Fructuronate [cytosol] + H+ [cytosol]

502. D-Fructose diffusion extracellular to periplasm
   D-Fructose [extracellular space] <-> D-Fructose [periplasm]

503. D-fructose transport via PEP:Pyr PTS, periplasmatic
   D-Fructose [periplasm] + Phosphoenolpyruvate [cytosol] -> D-Fructose 1-phosphate [cytosol] + Pyruvate [cytosol]

504. L-Fucose 1-phosphate diffusion extracellular to periplasm
   L-Fucose 1-phosphate [extracellular space] <-> L-Fucose 1-phosphate [periplasm]

505. Fucose 1-phosphate transport via phosphate antiport, periplasmatic
   L-Fucose 1-phosphate [periplasm] + 2 phosphate [cytosol] <-> L-Fucose 1-phosphate [cytosol] + 2 phosphate [periplasm]

506. Fumarate diffusion extracellular to periplasm
   Fumarate [extracellular space] <-> Fumarate [periplasm]

507. Fumarate transport via proton symport (2 H), periplasmatic
   Fumarate [periplasm] + 2 H+ [periplasm] -> Fumarate [cytosol] + 2 H+ [cytosol]

508. Fumarate transport via diffusion, periplasmatic
   Fumarate [cytosol] <-> Fumarate [periplasm]

509. fumarate irreversible transport via symport, periplasmatic
   Fumarate [periplasm] + H+ [periplasm] -> Fumarate [cytosol] + H+ [cytosol]

510. fluvstatin-glucuronide diffusion extracellular to periplasm
   fluvstatin-glucuronide [extracellular space] <-> fluvstatin-glucuronide [periplasm]

511. Glucuronate transport in via proton symport fluvstatin-glucuronide, periplasmatic
   fluvstatin-glucuronide [periplasm] + H+ [periplasm] -> fluvstatin-glucuronide [cytosol] + H+ [cytosol]

512. des-isopropyl-dihydro-fluvastatin-tetranor-glucuronide diffusion extracellular to periplasm
   des-isopropyl-dihydro-fluvastatin-tetranor-glucuronide [extracellular space] <-> des-isopropyl-dihydro-fluvastatin-tetranor-glucuronide [periplasm]

513. Glucuronate transport in via proton symport des-isopropyl-dihydro-fluvastatin-tetranor-glucuronide, periplasmatic
   des-isopropyl-dihydro-fluvastatin-tetranor-glucuronide [periplasm] + H+ [periplasm] -> des-isopropyl-dihydro-fluvastatin-tetranor-glucuronide [cytosol] + H+ [cytosol]

514. beta-glucuronidase reaction product export des-isopropyl-dihydro-fluvastatin-tetranor, periplasmatic
   des-isopropyl-dihydro-fluvastatin-tetranor [cytosol] -> des-isopropyl-dihydro-fluvastatin-tetranor [periplasm]

515. des-isopropyl-dihydro-fluvastatin-tetranor diffusion extracellular to periplasm
   des-isopropyl-dihydro-fluvastatin-tetranor [extracellular space] <-> des-isopropyl-dihydro-fluvastatin-tetranor [periplasm]

516. beta-glucuronidase reaction product export fluvastatin, periplasmatic
   fluvastatin [cytosol] -> fluvastatin [periplasm]

517. fluvastatin diffusion extracellular to periplasm
   fluvastatin [extracellular space] <-> fluvastatin [periplasm]

518. D-Glucose 6-phosphate diffusion extracellular to periplasm
   D-Glucose 6-phosphate [extracellular space] <-> D-Glucose 6-phosphate [periplasm]

519. Glucose-6-phosphate transport via phosphate antiport, periplasmatic
   D-Glucose 6-phosphate [periplasm] + 2 phosphate [cytosol] -> D-Glucose 6-phosphate [cytosol] + 2 phosphate [periplasm]

520. D-Galactonate diffusion extracellular to periplasm
   D-Galactonate [extracellular space] <-> D-Galactonate [periplasm]

521. D-galactonate transport via proton symport, reversible, periplasmatic
   D-Galactonate [periplasm] + H+ [periplasm] <-> D-Galactonate [cytosol] + H+ [cytosol]

522. D-Galactarate diffusion extracellular to periplasm
   D-Galactarate [extracellular space] <-> D-Galactarate [periplasm]

523. galactarate transport in via proton symport, periplasmatic
   D-Galactarate [periplasm] + H+ [periplasm] <-> D-Galactarate [cytosol] + H+ [cytosol]

524. galactitol diffusion extracellular to periplasm
   galactitol [extracellular space] <-> galactitol [periplasm]

525. Galactitol transport via PEP:Pyr PTS, periplasmatic
   galactitol [periplasm] + Phosphoenolpyruvate [cytosol] -> Galactitol 1-phosphate [cytosol] + Pyruvate [cytosol]

526. galacturonate transport in via proton symport, periplasmatic
   D-Galacturonate [cytosol] + H+ [cytosol] <-> D-Galacturonate [periplasm] + H+ [periplasm]

527. D-Galacturonate diffusion extracellular to periplasm
   D-Galacturonate [extracellular space] <-> D-Galacturonate [periplasm]

528. D-Galactose diffusion extracellular to periplasm
   D-Galactose [extracellular space] <-> D-Galactose [periplasm]

529. D-galactose transport via ABC system, periplasmatic, EC 3.6.3.17
   ATP [cytosol] + D-Galactose [periplasm] + H2O [cytosol] -> ADP [cytosol] + D-Galactose [cytosol] + H+ [cytosol] + phosphate [cytosol]

530. Galactose Transport (Uniport), periplasmatic
   D-Galactose [periplasm] <-> D-Galactose [cytosol]

531. D-Galactose Transport via Proton Symport, periplasmatic
   D-Galactose [periplasm] + 2 H+ [periplasm] -> D-Galactose [cytosol] + 2 H+ [cytosol]

532. D-Glucosamine diffusion extracellular to periplasm
   D-Glucosamine [extracellular space] <-> D-Glucosamine [periplasm]

533. D-glucosamine transport via PEP:Pyr PTS, periplasmatic
   D-Glucosamine [periplasm] + Phosphoenolpyruvate [cytosol] -> D-Glucosamine 6-phosphate [cytosol] + Pyruvate [cytosol]

534. gamma-butyrobetaine transport, periplasmatic
   gamma-butyrobetaine [cytosol] -> gamma-butyrobetaine [periplasm]

535. Glycocholate diffusion extracellular to periplasm
   glycocholate [extracellular space] <-> glycocholate [periplasm]

536. glucuronide-conjugate of 3-methoxy-acetaminophen diffusion extracellular to periplasm
   glucuronide-conjugate of 3-methoxy-acetaminophen [extracellular space] <-> glucuronide-conjugate of 3-methoxy-acetaminophen [periplasm]

537. Glucuronate transport in via proton symport glucuronide-conjugate of 3-methoxy-acetaminophen, periplasmatic
   glucuronide-conjugate of 3-methoxy-acetaminophen [periplasm] + H+ [periplasm] -> glucuronide-conjugate of 3-methoxy-acetaminophen [cytosol] + H+ [cytosol]

538. D-gluconate diffusion extracellular to periplasm
   D-gluconate [extracellular space] <-> D-gluconate [periplasm]

539. D-gluconate transport via proton symport, reversible, periplasmatic
   D-gluconate [periplasm] + H+ [periplasm] <-> D-gluconate [cytosol] + H+ [cytosol]

540. D-glucarate(2-) diffusion extracellular to periplasm
   D-glucarate(2-) [extracellular space] <-> D-glucarate(2-) [periplasm]

541. glucarate transport in via proton symport, periplasmatic
   D-glucarate(2-) [periplasm] + H+ [periplasm] <-> D-glucarate(2-) [cytosol] + H+ [cytosol]

542. D-glucuronate diffusion extracellular to periplasm
   D-glucuronate [extracellular space] <-> D-glucuronate [periplasm]

543. glucuronate transport in via proton symport, periplasmatic
   D-glucuronate [periplasm] + H+ [periplasm] <-> D-glucuronate [cytosol] + H+ [cytosol]

544. D-glucose diffusion extracellular to periplasm
   D-glucose [extracellular space] <-> D-glucose [periplasm]

545. D-glucose transport via ABC system, periplasmatic, EC 3.6.3.17
   ATP [cytosol] + D-glucose [periplasm] + H2O [cytosol] -> ADP [cytosol] + D-glucose [cytosol] + H+ [cytosol] + phosphate [cytosol]

546. D-glucose transport via PEP:Pyr PTS, periplasmatic
   D-glucose [periplasm] + Phosphoenolpyruvate [cytosol] -> D-Glucose 6-phosphate [cytosol] + Pyruvate [cytosol]

547. D-glucose transport in via proton symport, periplasmatic
   D-glucose [periplasm] + H+ [periplasm] -> D-glucose [cytosol] + H+ [cytosol]

548. L-glutamine diffusion extracellular to periplasm
   L-glutamine [extracellular space] <-> L-glutamine [periplasm]

549. L-glutamine transport via ABC system, periplasmatic, EC 3.6.3.21
   ATP [cytosol] + L-glutamine [periplasm] + H2O [cytosol] -> ADP [cytosol] + L-glutamine [cytosol] + H+ [cytosol] + phosphate [cytosol]

550. L-glutamine reversible transport via proton symport, periplasmatic
   L-glutamine [periplasm] + H+ [periplasm] <-> L-glutamine [cytosol] + H+ [cytosol]

551. Galantamine Glucuronide diffusion extracellular to periplasm
   Galantamine Glucuronide [extracellular space] <-> Galantamine Glucuronide [periplasm]

552. Glucuronate transport in via proton symport Galantamine Glucuronide, periplasmatic
   Galantamine Glucuronide [periplasm] + H+ [periplasm] -> Galantamine Glucuronide [cytosol] + H+ [cytosol]

553. beta-glucuronidase reaction product export Galantamine, periplasmatic
   Galantamine [cytosol] -> Galantamine [periplasm]

554. Galantamine diffusion extracellular to periplasm
   Galantamine [extracellular space] <-> Galantamine [periplasm]

555. L-glutamate diffusion extracellular to periplasm
   L-glutamate [extracellular space] <-> L-glutamate [periplasm]

556. L-glutamate transport via ABC system, periplasmatic, EC 3.6.3.21
   ATP [cytosol] + L-glutamate [periplasm] + H2O [cytosol] -> ADP [cytosol] + L-glutamate [cytosol] + H+ [cytosol] + phosphate [cytosol]

557. L-glutamate transport in via proton symport, periplasmatic
   L-glutamate [periplasm] + H+ [periplasm] -> L-glutamate [cytosol] + H+ [cytosol]

558. Major Facilitator (Mfs) Tcdb:2.A.18.6.3, periplasmatic
   L-glutamate [periplasm] + Sodium [periplasm] -> L-glutamate [cytosol] + Sodium [cytosol]

559. Glycyl-L-asparagine diffusion extracellular to periplasm
   Glycyl-L-asparagine [extracellular space] <-> Glycyl-L-asparagine [periplasm]

560. Glycyl-L-asparagine transport via ABC system, periplasmatic
   ATP [cytosol] + Glycyl-L-asparagine [periplasm] + H2O [cytosol] -> ADP [cytosol] + Glycyl-L-asparagine [cytosol] + H+ [cytosol] + phosphate [cytosol]

561. Glycyl-L-aspartate diffusion extracellular to periplasm
   Glycyl-L-aspartate [extracellular space] <-> Glycyl-L-aspartate [periplasm]

562. Glycyl-L-aspartate transport via ABC system, periplasmatic
   ATP [cytosol] + Glycyl-L-aspartate [periplasm] + H2O [cytosol] -> ADP [cytosol] + Glycyl-L-aspartate [cytosol] + H+ [cytosol] + phosphate [cytosol]

563. glycine betaine diffusion extracellular to periplasm
   glycine betaine [extracellular space] <-> glycine betaine [periplasm]

564. Glycine betaine transport via ABC system, periplasmatic
   ATP [cytosol] + glycine betaine [periplasm] + H2O [cytosol] -> ADP [cytosol] + glycine betaine [cytosol] + H+ [cytosol] + phosphate [cytosol]

565. Glycine betaine transport via proton symport, reversible, periplasmatic
   glycine betaine [periplasm] + H+ [periplasm] <-> glycine betaine [cytosol] + H+ [cytosol]

566. Glycerol 3-phosphate diffusion extracellular to periplasm
   Glycerol 3-phosphate [extracellular space] <-> Glycerol 3-phosphate [periplasm]

567. sn-Glycerol 3-phosphate transport via ABC system, periplasmatic, EC 3.6.3.20
   ATP [cytosol] + Glycerol 3-phosphate [periplasm] + H2O [cytosol] -> ADP [cytosol] + Glycerol 3-phosphate [cytosol] + H+ [cytosol] + phosphate [cytosol]

568. glycerol-3-phosphate transport in via proton symport irreversible, periplasmatic
   Glycerol 3-phosphate [periplasm] + H+ [periplasm] -> Glycerol 3-phosphate [cytosol] + H+ [cytosol]

569. glycolate diffusion extracellular to periplasm
   glycolate [extracellular space] <-> glycolate [periplasm]

570. glycolate transport via proton symport, reversible, periplasmatic
   glycolate [periplasm] + H+ [periplasm] <-> glycolate [cytosol] + H+ [cytosol]

571. Gly-Cys diffusion extracellular to periplasm
   Gly-Cys [extracellular space] <-> Gly-Cys [periplasm]

572. Gly-Cys ABC transporter, periplasmatic
   ATP [cytosol] + Gly-Cys [periplasm] + H2O [cytosol] -> ADP [cytosol] + Gly-Cys [cytosol] + H+ [cytosol] + phosphate [cytosol]

573. Glycerol diffusion extracellular to periplasm
   Glycerol [extracellular space] <-> Glycerol [periplasm]

574. Glycerol Transport via Channel, periplasmatic
   Glycerol [cytosol] <-> Glycerol [periplasm]

575. Glycyl-L-glutamine diffusion extracellular to periplasm
   Glycyl-L-glutamine [extracellular space] <-> Glycyl-L-glutamine [periplasm]

576. Glycyl-L-glutamine transport via ABC system, periplasmatic
   ATP [cytosol] + Glycyl-L-glutamine [periplasm] + H2O [cytosol] -> ADP [cytosol] + Glycyl-L-glutamine [cytosol] + H+ [cytosol] + phosphate [cytosol]

577. Glycyl-L-glutamate diffusion extracellular to periplasm
   Glycyl-L-glutamate [extracellular space] <-> Glycyl-L-glutamate [periplasm]

578. Glycyl-L-glutamate transport via ABC system, periplasmatic
   ATP [cytosol] + Glycyl-L-glutamate [periplasm] + H2O [cytosol] -> ADP [cytosol] + Glycyl-L-glutamate [cytosol] + H+ [cytosol] + phosphate [cytosol]

579. Glycylleucine diffusion extracellular to periplasm
   Glycylleucine [extracellular space] <-> Glycylleucine [periplasm]

580. Transport of Glycylleucine by the Apical Pept1 Amino Acid Transporters, periplasmatic
   Glycylleucine [periplasm] + H+ [periplasm] -> Glycylleucine [cytosol] + H+ [cytosol]

581. Glycyl-L-methionine diffusion extracellular to periplasm
   Glycyl-L-methionine [extracellular space] <-> Glycyl-L-methionine [periplasm]

582. Glycyl-L-methionine transport via ABC system, periplasmatic
   ATP [cytosol] + Glycyl-L-methionine [periplasm] + H2O [cytosol] -> ADP [cytosol] + Glycyl-L-methionine [cytosol] + H+ [cytosol] + phosphate [cytosol]

583. Glycylphenylalanine diffusion extracellular to periplasm
   Glycylphenylalanine [extracellular space] <-> Glycylphenylalanine [periplasm]

584. Glycyl-L-phenylalanine transport via ABC system, periplasmatic
   ATP [cytosol] + Glycylphenylalanine [periplasm] + H2O [cytosol] -> ADP [cytosol] + Glycylphenylalanine [cytosol] + H+ [cytosol] + phosphate [cytosol]

585. Glycylproline diffusion extracellular to periplasm
   Glycylproline [extracellular space] <-> Glycylproline [periplasm]

586. Glycyl-L-proline transport via ABC system, periplasmatic
   ATP [cytosol] + Glycylproline [periplasm] + H2O [cytosol] -> ADP [cytosol] + Glycylproline [cytosol] + H+ [cytosol] + phosphate [cytosol]

587. Glycyl-L-tyrosine diffusion extracellular to periplasm
   Glycyl-L-tyrosine [extracellular space] <-> Glycyl-L-tyrosine [periplasm]

588. Glycyl-L-tyrosine transport via ABC system, periplasmatic
   ATP [cytosol] + Glycyl-L-tyrosine [periplasm] + H2O [cytosol] -> ADP [cytosol] + Glycyl-L-tyrosine [cytosol] + H+ [cytosol] + phosphate [cytosol]

589. Glycine diffusion extracellular to periplasm
   Glycine [extracellular space] <-> Glycine [periplasm]

590. Glycine Reversible Transport via Proton Symport, periplasmatic
   Glycine [periplasm] + H+ [periplasm] <-> Glycine [cytosol] + H+ [cytosol]

591. Gemfibrozil 1-O-Beta-Glucuronide diffusion extracellular to periplasm
   Gemfibrozil 1-O-Beta-Glucuronide [extracellular space] <-> Gemfibrozil 1-O-Beta-Glucuronide [periplasm]

592. Glucuronate transport in via proton symport Gemfibrozil 1-O-Beta-Glucuronide, periplasmatic
   Gemfibrozil 1-O-Beta-Glucuronide [periplasm] + H+ [periplasm] -> Gemfibrozil 1-O-Beta-Glucuronide [cytosol] + H+ [cytosol]

593. M3 Glucuronide diffusion extracellular to periplasm
   M3 Glucuronide [extracellular space] <-> M3 Glucuronide [periplasm]

594. Glucuronate transport in via proton symport M3 Glucuronide, periplasmatic
   M3 Glucuronide [periplasm] + H+ [periplasm] -> M3 Glucuronide [cytosol] + H+ [cytosol]

595. beta-glucuronidase reaction product export Gemfibrozil M3 (Benzoic Acid Metabolite), periplasmatic
   Gemfibrozil M3 (Benzoic Acid Metabolite) [cytosol] -> Gemfibrozil M3 (Benzoic Acid Metabolite) [periplasm]

596. Gemfibrozil M3 (Benzoic Acid Metabolite) diffusion extracellular to periplasm
   Gemfibrozil M3 (Benzoic Acid Metabolite) [extracellular space] <-> Gemfibrozil M3 (Benzoic Acid Metabolite) [periplasm]

597. M2 Glucuronide diffusion extracellular to periplasm
   M2 Glucuronide [extracellular space] <-> M2 Glucuronide [periplasm]

598. Glucuronate transport in via proton symport M2 Glucuronide, periplasmatic
   M2 Glucuronide [periplasm] + H+ [periplasm] -> M2 Glucuronide [cytosol] + H+ [cytosol]

599. beta-glucuronidase reaction product export Gemfibrozil M2 (Benzyl Alcohol Metabolite), periplasmatic
   Gemfibrozil M2 (Benzyl Alcohol Metabolite) [cytosol] -> Gemfibrozil M2 (Benzyl Alcohol Metabolite) [periplasm]

600. Gemfibrozil M2 (Benzyl Alcohol Metabolite) diffusion extracellular to periplasm
   Gemfibrozil M2 (Benzyl Alcohol Metabolite) [extracellular space] <-> Gemfibrozil M2 (Benzyl Alcohol Metabolite) [periplasm]

601. M1 Glucuronide diffusion extracellular to periplasm
   M1 Glucuronide [extracellular space] <-> M1 Glucuronide [periplasm]

602. Glucuronate transport in via proton symport M1 Glucuronide, periplasmatic
   M1 Glucuronide [periplasm] + H+ [periplasm] -> M1 Glucuronide [cytosol] + H+ [cytosol]

603. beta-glucuronidase reaction product export Gemfibrozil M1 (4-Ring Hydroxylated Metabolite), periplasmatic
   Gemfibrozil M1 (4-Ring Hydroxylated Metabolite) [cytosol] -> Gemfibrozil M1 (4-Ring Hydroxylated Metabolite) [periplasm]

604. Gemfibrozil M1 (4-Ring Hydroxylated Metabolite) diffusion extracellular to periplasm
   Gemfibrozil M1 (4-Ring Hydroxylated Metabolite) [extracellular space] <-> Gemfibrozil M1 (4-Ring Hydroxylated Metabolite) [periplasm]

605. beta-glucuronidase reaction product export Gemfibrozil, periplasmatic
   Gemfibrozil [cytosol] -> Gemfibrozil [periplasm]

606. Gemfibrozil diffusion extracellular to periplasm
   Gemfibrozil [extracellular space] <-> Gemfibrozil [periplasm]

607. Guanosine diffusion extracellular to periplasm
   Guanosine [extracellular space] <-> Guanosine [periplasm]

608. Guanosine Transport in via Proton Symport Reversible, periplasmatic
   Guanosine [periplasm] + H+ [periplasm] <-> Guanosine [cytosol] + H+ [cytosol]

609. glucuronide-thiomethyl-acetaminophen conjugate diffusion extracellular to periplasm
   glucuronide-thiomethyl-acetaminophen conjugate [extracellular space] <-> glucuronide-thiomethyl-acetaminophen conjugate [periplasm]

610. Glucuronate transport in via proton symport glucuronide-thiomethyl-acetaminophen conjugate, periplasmatic
   glucuronide-thiomethyl-acetaminophen conjugate [periplasm] + H+ [periplasm] -> glucuronide-thiomethyl-acetaminophen conjugate [cytosol] + H+ [cytosol]

611. Water diffusion extracellular to periplasm
   H2O [extracellular space] <-> H2O [periplasm]

612. H2O Transport via Diffusion, periplasmatic
   H2O [periplasm] <-> H2O [cytosol]

613. hydrogen transport, periplasmatic
   Hydrogen [cytosol] <-> Hydrogen [periplasm]

614. Hydrogen diffusion extracellular to periplasm
   Hydrogen [extracellular space] <-> Hydrogen [periplasm]

615. Hexadecanoate (n-C16:0) diffusion extracellular to periplasm
   Hexadecanoate (n-C16:0) [extracellular space] <-> Hexadecanoate (n-C16:0) [periplasm]

616. Hexadecanoate transport via proton symport, periplasmatic
   H+ [periplasm] + Hexadecanoate (n-C16:0) [periplasm] -> H+ [cytosol] + Hexadecanoate (n-C16:0) [cytosol]

617. hexanesulfonate diffusion extracellular to periplasm
   hexanesulfonate [extracellular space] <-> hexanesulfonate [periplasm]

618. hexanesulfonate transport via ABC system, periplasmatic
   ATP [cytosol] + H2O [cytosol] + hexanesulfonate [periplasm] -> ADP [cytosol] + H+ [cytosol] + hexanesulfonate [cytosol] + phosphate [cytosol]

619. Mercury (Hg+2) ABC transporter, periplasmatic
   ATP [cytosol] + H2O [cytosol] + Hg2+ [cytosol] -> ADP [cytosol] + H+ [cytosol] + Hg2+ [periplasm] + phosphate [cytosol]

620. Hg2+ diffusion extracellular to periplasm
   Hg2+ [extracellular space] <-> Hg2+ [periplasm]

621. L-histidine diffusion extracellular to periplasm
   L-histidine [extracellular space] <-> L-histidine [periplasm]

622. Transport of L-Histidine by Y+ Transporter, periplasmatic
   L-histidine [cytosol] <-> L-histidine [periplasm]

623. L-histidine transport via ABC system, periplasmatic, EC 3.6.3.21
   ATP [cytosol] + H2O [cytosol] + L-histidine [periplasm] -> ADP [cytosol] + H+ [cytosol] + L-histidine [cytosol] + phosphate [cytosol]

624. L histidine transport in via proton symport, periplasmatic
   H+ [periplasm] + L-histidine [periplasm] -> H+ [cytosol] + L-histidine [cytosol]

625. Hesperetin 3,7-Diglucuronide diffusion extracellular to periplasm
   Hesperetin 3,7-Diglucuronide [extracellular space] <-> Hesperetin 3,7-Diglucuronide [periplasm]

626. Glucuronate transport in via proton symport Hesperetin 3 7-Diglucuronide, periplasmatic
   H+ [periplasm] + Hesperetin 3,7-Diglucuronide [periplasm] -> H+ [cytosol] + Hesperetin 3,7-Diglucuronide [cytosol]

627. Hesperetin 3-O-Glucuronide 7-Sulfate diffusion extracellular to periplasm
   Hesperetin 3-O-Glucuronide 7-Sulfate [extracellular space] <-> Hesperetin 3-O-Glucuronide 7-Sulfate [periplasm]

628. Glucuronate transport in via proton symport Hesperetin 3-O-Glucuronide 7-Sulfate, periplasmatic
   H+ [periplasm] + Hesperetin 3-O-Glucuronide 7-Sulfate [periplasm] -> H+ [cytosol] + Hesperetin 3-O-Glucuronide 7-Sulfate [cytosol]

629. Hesperetin 3-O-Glucuronide (Aglycone Of Hesperidin) diffusion extracellular to periplasm
   Hesperetin 3-O-Glucuronide (Aglycone Of Hesperidin) [extracellular space] <-> Hesperetin 3-O-Glucuronide (Aglycone Of Hesperidin) [periplasm]

630. Glucuronate transport in via proton symport Hesperetin 3-O-Glucuronide (Aglycone Of Hesperidin), periplasmatic
   H+ [periplasm] + Hesperetin 3-O-Glucuronide (Aglycone Of Hesperidin) [periplasm] -> H+ [cytosol] + Hesperetin 3-O-Glucuronide (Aglycone Of Hesperidin) [cytosol]

631. beta-glucuronidase reaction product export Hesperetin 3-O-Glucuronide (Aglycone Of Hesperidin), periplasmatic
   Hesperetin 3-O-Glucuronide (Aglycone Of Hesperidin) [cytosol] -> Hesperetin 3-O-Glucuronide (Aglycone Of Hesperidin) [periplasm]

632. beta-glucuronidase reaction product export Hesperetin 3-O-Sulfate, periplasmatic
   Hesperetin 3-O-Sulfate [cytosol] -> Hesperetin 3-O-Sulfate [periplasm]

633. Hesperetin 3-O-Sulfate diffusion extracellular to periplasm
   Hesperetin 3-O-Sulfate [extracellular space] <-> Hesperetin 3-O-Sulfate [periplasm]

634. Hesperetin 7-O-Glucuronide 3-Sulfate diffusion extracellular to periplasm
   Hesperetin 7-O-Glucuronide 3-Sulfate [extracellular space] <-> Hesperetin 7-O-Glucuronide 3-Sulfate [periplasm]

635. Glucuronate transport in via proton symport Hesperetin 7-O-Glucuronide 3-Sulfate, periplasmatic
   H+ [periplasm] + Hesperetin 7-O-Glucuronide 3-Sulfate [periplasm] -> H+ [cytosol] + Hesperetin 7-O-Glucuronide 3-Sulfate [cytosol]

636. Hesperetin 7-O-Glucuronide (Aglycone Of Hesperidin) diffusion extracellular to periplasm
   Hesperetin 7-O-Glucuronide (Aglycone Of Hesperidin) [extracellular space] <-> Hesperetin 7-O-Glucuronide (Aglycone Of Hesperidin) [periplasm]

637. Glucuronate transport in via proton symport Hesperetin 7-O-Glucuronide (Aglycone Of Hesperidin), periplasmatic
   H+ [periplasm] + Hesperetin 7-O-Glucuronide (Aglycone Of Hesperidin) [periplasm] -> H+ [cytosol] + Hesperetin 7-O-Glucuronide (Aglycone Of Hesperidin) [cytosol]

638. beta-glucuronidase reaction product export Hesperetin 7-O-Glucuronide (Aglycone Of Hesperidin), periplasmatic
   Hesperetin 7-O-Glucuronide (Aglycone Of Hesperidin) [cytosol] -> Hesperetin 7-O-Glucuronide (Aglycone Of Hesperidin) [periplasm]

639. beta-glucuronidase reaction product export Hesperetin 7-O-Sulfate, periplasmatic
   Hesperetin 7-O-Sulfate [cytosol] -> Hesperetin 7-O-Sulfate [periplasm]

640. Hesperetin 7-O-Sulfate diffusion extracellular to periplasm
   Hesperetin 7-O-Sulfate [extracellular space] <-> Hesperetin 7-O-Sulfate [periplasm]

641. beta-glucuronidase reaction product export Hesperetin, periplasmatic
   Hesperetin [cytosol] -> Hesperetin [periplasm]

642. Hesperetin diffusion extracellular to periplasm
   Hesperetin [extracellular space] <-> Hesperetin [periplasm]

643. Hypoxanthine diffusion extracellular to periplasm
   Hypoxanthine [extracellular space] <-> Hypoxanthine [periplasm]

644. Hypoxanthine transport irreversible, periplasmatic
   Hypoxanthine [periplasm] -> Hypoxanthine [cytosol]

645. proton diffusion extracellular to periplasm
   H+ [extracellular space] <-> H+ [periplasm]

646. ibuprofen acyl glucuronide diffusion extracellular to periplasm
   ibuprofen acyl glucuronide [extracellular space] <-> ibuprofen acyl glucuronide [periplasm]

647. Glucuronate transport in via proton symport ibuprofen acyl glucuronide, periplasmatic
   H+ [periplasm] + ibuprofen acyl glucuronide [periplasm] -> H+ [cytosol] + ibuprofen acyl glucuronide [cytosol]

648. beta-glucuronidase reaction product export ibuprofen-S, periplasmatic
   ibuprofen-S [cytosol] -> ibuprofen-S [periplasm]

649. ibuprofen-S diffusion extracellular to periplasm
   ibuprofen-S [extracellular space] <-> ibuprofen-S [periplasm]

650. L-Idonate diffusion extracellular to periplasm
   L-Idonate [extracellular space] <-> L-Idonate [periplasm]

651. L-idonate transport via proton symport, reversible, periplasmatic, EC 3.6.3
   H+ [periplasm] + L-Idonate [periplasm] <-> H+ [cytosol] + L-Idonate [cytosol]

652. L-isoleucine diffusion extracellular to periplasm
   L-isoleucine [extracellular space] <-> L-isoleucine [periplasm]

653. L-isoleucine transport via ABC system, periplasmatic
   ATP [cytosol] + H2O [cytosol] + L-isoleucine [periplasm] -> ADP [cytosol] + H+ [cytosol] + L-isoleucine [cytosol] + phosphate [cytosol]

654. L-isoleucine reversible transport via proton symport, periplasmatic
   H+ [periplasm] + L-isoleucine [periplasm] <-> H+ [cytosol] + L-isoleucine [cytosol]

655. Indomethacin Glucuronide diffusion extracellular to periplasm
   Indomethacin Glucuronide [extracellular space] <-> Indomethacin Glucuronide [periplasm]

656. Glucuronate transport in via proton symport Indomethacin Glucuronide, periplasmatic
   H+ [periplasm] + Indomethacin Glucuronide [periplasm] -> H+ [cytosol] + Indomethacin Glucuronide [cytosol]

657. beta-glucuronidase reaction product export Indomethacin, periplasmatic
   Indomethacin [cytosol] -> Indomethacin [periplasm]

658. Indomethacin diffusion extracellular to periplasm
   Indomethacin [extracellular space] <-> Indomethacin [periplasm]

659. indole-3-acetate diffusion extracellular to periplasm
   indole-3-acetate [extracellular space] <-> indole-3-acetate [periplasm]

660. Indole-3-acetate transport in via proton symport reversible, periplasmatic
   H+ [periplasm] + indole-3-acetate [periplasm] <-> H+ [cytosol] + indole-3-acetate [cytosol]

661. Indole diffusion extracellular to periplasm
   Indole [extracellular space] <-> Indole [periplasm]

662. Indole transport via proton symport, reversible, periplasmatic
   H+ [periplasm] + Indole [periplasm] <-> H+ [cytosol] + Indole [cytosol]

663. Inosine diffusion extracellular to periplasm
   Inosine [extracellular space] <-> Inosine [periplasm]

664. Inosine Transport in via Proton Symport, Reversible, periplasmatic
   H+ [periplasm] + Inosine [periplasm] <-> H+ [cytosol] + Inosine [cytosol]

665. Indanyl Glucuronide M1 diffusion extracellular to periplasm
   Indanyl Glucuronide M1 [extracellular space] <-> Indanyl Glucuronide M1 [periplasm]

666. Glucuronate transport in via proton symport Indanyl Glucuronide M1, periplasmatic
   H+ [periplasm] + Indanyl Glucuronide M1 [periplasm] -> H+ [cytosol] + Indanyl Glucuronide M1 [cytosol]

667. beta-glucuronidase reaction product export Indinavir, periplasmatic
   Indinavir [cytosol] -> Indinavir [periplasm]

668. Indinavir diffusion extracellular to periplasm
   Indinavir [extracellular space] <-> Indinavir [periplasm]

669. Isethionic acid diffusion extracellular to periplasm
   Isethionic acid [extracellular space] <-> Isethionic acid [periplasm]

670. isethionate transport via ABC system, periplasmatic
   ATP [cytosol] + H2O [cytosol] + Isethionic acid [periplasm] -> ADP [cytosol] + H+ [cytosol] + Isethionic acid [cytosol] + phosphate [cytosol]

671. Isoniazid diffusion extracellular to periplasm
   Isoniazid [extracellular space] <-> Isoniazid [periplasm]

672. Isoniazid permease, periplasmatic
   Isoniazid [periplasm] <-> Isoniazid [cytosol]

673. Isosorbide 5-Mononitrate 2-Beta-D-Glucuronide diffusion extracellular to periplasm
   Isosorbide 5-Mononitrate 2-Beta-D-Glucuronide [extracellular space] <-> Isosorbide 5-Mononitrate 2-Beta-D-Glucuronide [periplasm]

674. Glucuronate transport in via proton symport Isosorbide 5-Mononitrate 2-Beta-D-Glucuronide, periplasmatic
   H+ [periplasm] + Isosorbide 5-Mononitrate 2-Beta-D-Glucuronide [periplasm] -> H+ [cytosol] + Isosorbide 5-Mononitrate 2-Beta-D-Glucuronide [cytosol]

675. beta-glucuronidase reaction product export Isosorbide 5-Mononitrate, periplasmatic
   Isosorbide 5-Mononitrate [cytosol] -> Isosorbide 5-Mononitrate [periplasm]

676. Isosorbide 5-Mononitrate  diffusion extracellular to periplasm
   Isosorbide 5-Mononitrate [extracellular space] <-> Isosorbide 5-Mononitrate [periplasm]

677. Ketoprofen Glucuronide diffusion extracellular to periplasm
   Ketoprofen Glucuronide [extracellular space] <-> Ketoprofen Glucuronide [periplasm]

678. Glucuronate transport in via proton symport Ketoprofen Glucuronide, periplasmatic
   H+ [periplasm] + Ketoprofen Glucuronide [periplasm] -> H+ [cytosol] + Ketoprofen Glucuronide [cytosol]

679. beta-glucuronidase reaction product export Ketoprofen (2-(3-Benzoylphenyl)Propionic Acid), periplasmatic
   Ketoprofen (2-(3-Benzoylphenyl)Propionic Acid) [cytosol] -> Ketoprofen (2-(3-Benzoylphenyl)Propionic Acid) [periplasm]